Alanine and aspartate metabolism in Streptococcus pneumoniae GA52306
Subsystem of AGORA2 Streptococcus pneumoniae GA52306, a genome-scale metabolic model of Streptococcus pneumoniae GA52306, version 2.01. It holds 8 reactions and 10 genes.

1. L-alanine dehydrogenase (ALAD_L), EC 1.4.1.1
   L-alanine + H2O + NAD+ => H+ + NADH + Ammonium + Pyruvate  (cytosol)
   Genes: 760856.3.917.peg or 760856.3.918.peg or 760856.3.919.peg

2. Alanine Racemase (ALAR), EC 5.1.1.1
   L-alanine <=> D-alanine  (cytosol)
   Genes: 760856.3.1599.peg

3. D-alanine--D-alanine ligase (EC 6.3.2.4) (ALAALA)
   2 D-alanine + ATP => ADP + D-Alanyl-D-alanine + H+ + phosphate  (cytosol)

4. Argininosuccinate Lyase (ARGSL), EC 4.3.2.1
   N(omega)-(L-Arginino)succinate <=> L-arginine + Fumarate  (cytosol)
   Genes: 760856.3.140_26.peg or 760856.3.80_25.peg

5. Argininosuccinate Synthase (ARGSS), EC 6.3.4.5
   L-aspartate + ATP + L-citrulline => AMP + N(omega)-(L-Arginino)succinate + H+ + Diphosphate  (cytosol)
   Genes: 760856.3.139_23.peg

6. asparagine synthetase (ASNS2), EC 6.3.1.1
   L-aspartate + ATP + Ammonium => AMP + L-asparagine + H+ + Diphosphate  (cytosol)
   Genes: 760856.3.1887.peg

7. L-Asparagine Amidohydrolase / Cyanoamino Acid Metabolism / Nitrogen Metabolism Ec:3.5.1.1 Ec:3.5.1.38 (r0127)
   L-asparagine + H2O => L-aspartate + Ammonium  (cytosol)
   Genes: 760856.3.1916_15.peg

8. Aspartate Transaminase (ASPTA), EC 2.6.1.1
   2-Oxoglutarate + L-aspartate <=> L-glutamate + Oxaloacetate  (cytosol)
   Genes: 760856.3.1460.peg

Genes: 760856.3.917.peg, 760856.3.918.peg, 760856.3.919.peg, 760856.3.1599.peg, 760856.3.140_26.peg, 760856.3.80_25.peg, 760856.3.139_23.peg, 760856.3.1887.peg, 760856.3.1460.peg, 760856.3.1916_15.peg